Leukotriene metabolism in Homo sapiens (part 2 of 2)
Subsystem of blankName (saracardoso/Metabolic_Models), a genome-scale metabolic model of Homo sapiens. It holds 169 reactions and 205 genes.

83. MAR01161, EC 1.3.3.6
   5-oxo-12(R)-hydroxy-eicosa-(8E,10E,14Z)-trienoyl-CoA + O2 => 5-oxo-12(R)-hydroxy-eicosa-(2E,8E,10E,14Z)-tetraenoyl-CoA + H2O2  (mitochondria)
   Genes: ACOX3 or ACOX1
   Evidence: PMID 7649996
   MetaNetX MNXR103872

84. MAR01163, EC 4.2.1.17
   5-oxo-12(R)-hydroxy-eicosa-(2E,8E,10E,14Z)-tetraenoyl-CoA + H2O => 3(S),12(R)-dihydroxy-5-oxo-eicosa-(8E,10E,14Z)-trienoyl-CoA  (mitochondria)
   Genes: HADHA and EHHADH and ECHS1
   Evidence: PMID 7649996
   MetaNetX MNXR103876

85. MAR01165, EC 1.1.1.35, 1.1.1.211
   3(S),12(R)-dihydroxy-5-oxo-eicosa-(8E,10E,14Z)-trienoyl-CoA + NAD+ => 3,5-dioxo-12(R)-hydroxy-eicosa-(8E,10E,14Z)-trienoyl-CoA + H+ + NADH  (mitochondria)
   Genes: HSD17B10 and HADHA and HADH
   Evidence: PMID 7649996
   MetaNetX MNXR103877

86. MAR01167, EC 2.3.1.16, 1.1.1.211
   3,5-dioxo-12(R)-hydroxy-eicosa-(8E,10E,14Z)-trienoyl-CoA + CoA => 3-oxo-10(R)-hydroxy-octadeca-(6E,8E,12Z)-trienoyl-CoA + acetyl-CoA  (mitochondria)
   Genes: HADHA and HADHB and ACAA2
   Evidence: PMID 7649996
   MetaNetX MNXR103875

87. MAR01170, EC 3.1.2.2
   3-oxo-10(R)-hydroxy-octadeca-(6E,8E,12Z)-trienoyl-CoA + H2O => 3-oxo-10(R)-hydroxy-octadeca-(6E,8E,12Z)-trienoate + CoA + H+  (mitochondria)
   Genes: ACOT7 or ACOT2 or BAAT or ACOT4 or ACOT1 or ACOT6
   Evidence: PMID 11673457
   MetaNetX MNXR103878

88. MAR01162, EC 1.3.3.6
   5-oxo-12(R)-hydroxy-eicosa-(8E,10E,14Z)-trienoyl-CoA + O2 => 5-oxo-12(R)-hydroxy-eicosa-(2E,8E,10E,14Z)-tetraenoyl-CoA + H2O2  (peroxisome)
   Genes: ACOX3 or ACOX1
   Evidence: PMID 7649996
   MetaNetX MNXR103872

89. MAR01164, EC 4.2.1.17
   5-oxo-12(R)-hydroxy-eicosa-(2E,8E,10E,14Z)-tetraenoyl-CoA + H2O => 3(S),12(R)-dihydroxy-5-oxo-eicosa-(8E,10E,14Z)-trienoyl-CoA  (peroxisome)
   Genes: HADHA and EHHADH and ECI1 and ECI2
   Evidence: PMID 7649996
   MetaNetX MNXR103876

90. MAR01166, EC 1.1.1.35, 1.1.1.211
   3(S),12(R)-dihydroxy-5-oxo-eicosa-(8E,10E,14Z)-trienoyl-CoA + NAD+ => 3,5-dioxo-12(R)-hydroxy-eicosa-(8E,10E,14Z)-trienoyl-CoA + H+ + NADH  (peroxisome)
   Genes: ACAA1 and EHHADH and HSD17B4
   Evidence: PMID 7649996
   MetaNetX MNXR103877

91. MAR01168, EC 2.3.1.16
   3,5-dioxo-12(R)-hydroxy-eicosa-(8E,10E,14Z)-trienoyl-CoA + CoA => 3-oxo-10(R)-hydroxy-octadeca-(6E,8E,12Z)-trienoyl-CoA + acetyl-CoA  (peroxisome)
   Genes: ACAA1 and MYO5B
   Evidence: PMID 7649996
   MetaNetX MNXR103875

92. MAR01171, EC 3.1.2.2
   3-oxo-10(R)-hydroxy-octadeca-(6E,8E,12Z)-trienoyl-CoA + H2O => 3-oxo-10(R)-hydroxy-octadeca-(6E,8E,12Z)-trienoate + CoA + H+  (peroxisome)
   Genes: ACOT7 or ACOT2 or BAAT or ACOT4 or ACOT1 or ACOT6
   Evidence: PMID 11673457
   MetaNetX MNXR103878

93. MAR01186
   5-oxo-(6E)-12-epi-LTB4 <=> 5-oxo-12-HETE  (cytosol)
   Evidence: PMID 1326548, 7929234

94. MAR01190, EC 1.1.1.184
   5-oxo-(6E)-12-epi-LTB4 + H+ + NADPH <=> 6-trans-12-epi-LTB4 + NADP+  (cytosol)
   Genes: DHRS4 or CBR1 or CBR3
   Evidence: PMID 9694844

95. MAR01191, EC 1.1.1.184
   5-oxo-(6E)-12-epi-LTB4 + H+ + NADPH <=> 6-trans-12-epi-LTB4 + NADP+  (mitochondria)
   Genes: DHRS4 or CBR1 or CBR3
   Evidence: PMID 9694844

96. MAR01192, EC 1.1.1.184
   5-oxo-(6E)-12-epi-LTB4 + H+ + NADPH <=> 6-trans-12-epi-LTB4 + NADP+  (peroxisome)
   Genes: DHRS4 or CBR1 or CBR3
   Evidence: PMID 9694844

97. MAR01193, EC 1.14.14.1
   5-oxo-(6E)-12-epi-LTB4 + H+ + NADPH <=> 6,7-dihydro-5-oxo-12-epi-LTB4 + NADP+  (cytosol)
   Genes: CYP3A43 or CYP2D6 or CYP3A5 or CYP2C18 or CYP2E1 or CYP2J2 or CYP19A1 or CYP1B1 or CYP2C9 or CYP2C8 or CYP1A1 or CYP1A2 or CYP4B1 or CYP2U1 or CYP3A4 or CYP3A7 or CYP2C19 or CYP2S1 or CYP4F11 or CYP4Z1 or CYP4F12 or CYP4X1 or CYP4F8 or CYP2B6 or CYP2F1 or CYP2A13 or CYP2A7 or CYP2A6 or CYP3A7-CYP3A51P
   Evidence: PMID 9694844

98. MAR01197
   6,7-dihydro-12-epi-LTB4 + NADP+ <=> 6,7-dihydro-5-oxo-12-epi-LTB4 + H+ + NADPH  (cytosol)

99. MAR01200, EC 6.2.1.3
   5-oxo-12(S)-hydroxy-eicosa-(8E,10E,14Z)-trienoyl-CoA + AMP + PPi <=> 6,7-dihydro-5-oxo-12-epi-LTB4 + ATP + CoA  (cytosol)
   Genes: ACSL4 or ACSBG1 or ACSL3 or ACSBG2 or SLC27A2 or ACSL1 or ACSL6 or ACSL5 or MEIKIN
   Evidence: PMID 9784915
   MetaNetX MNXR103884

100. MAR01194, EC 1.14.14.1
   5-oxo-(6E)-12-epi-LTB4 + H+ + NADPH <=> 6,7-dihydro-5-oxo-12-epi-LTB4 + NADP+  (mitochondria)
   Genes: CYP3A43 or CYP2D6 or CYP3A5 or CYP2C18 or CYP2E1 or CYP2J2 or CYP19A1 or CYP1B1 or CYP2C9 or CYP2C8 or CYP1A1 or CYP1A2 or CYP4B1 or CYP2U1 or CYP3A4 or CYP3A7 or CYP2C19 or CYP2S1 or CYP4F11 or CYP4Z1 or CYP4F12 or CYP4X1 or CYP4F8 or CYP2B6 or CYP2F1 or CYP2A13 or CYP2A7 or CYP2A6 or CYP3A7-CYP3A51P
   Evidence: PMID 9694844

101. MAR01198
   6,7-dihydro-12-epi-LTB4 + NADP+ <=> 6,7-dihydro-5-oxo-12-epi-LTB4 + H+ + NADPH  (mitochondria)

102. MAR01201, EC 6.2.1.3
   5-oxo-12(S)-hydroxy-eicosa-(8E,10E,14Z)-trienoyl-CoA + AMP + PPi <=> 6,7-dihydro-5-oxo-12-epi-LTB4 + ATP + CoA  (mitochondria)
   Genes: ACSL4 or ACSBG1 or ACSL3 or ACSBG2 or SLC27A2 or ACSL1 or ACSL6 or ACSL5 or MEIKIN
   Evidence: PMID 9784915
   MetaNetX MNXR103884

103. MAR01195, EC 1.14.14.1
   5-oxo-(6E)-12-epi-LTB4 + H+ + NADPH <=> 6,7-dihydro-5-oxo-12-epi-LTB4 + NADP+  (endoplasmic reticulum)
   Genes: CYP3A43 or CYP2D6 or CYP3A5 or CYP2C18 or CYP2E1 or CYP2J2 or CYP19A1 or CYP1B1 or CYP2C9 or CYP2C8 or CYP1A1 or CYP1A2 or CYP4B1 or CYP2U1 or CYP3A4 or CYP3A7 or CYP2C19 or CYP2S1 or CYP4F11 or CYP4Z1 or CYP4F12 or CYP4X1 or CYP4F8 or CYP2B6 or CYP2F1 or CYP2A13 or CYP2A7 or CYP2A6 or CYP3A7-CYP3A51P
   Evidence: PMID 9694844

104. MAR01202, EC 6.2.1.3
   5-oxo-12(S)-hydroxy-eicosa-(8E,10E,14Z)-trienoyl-CoA + AMP + PPi <=> 6,7-dihydro-5-oxo-12-epi-LTB4 + ATP + CoA  (endoplasmic reticulum)
   Genes: ACSL4 or ACSBG1 or ACSL3 or ACSBG2 or SLC27A2 or ACSL1 or ACSL6 or ACSL5 or MEIKIN
   Evidence: PMID 9784915
   MetaNetX MNXR103884

105. MAR01196, EC 1.14.14.1
   5-oxo-(6E)-12-epi-LTB4 + H+ + NADPH <=> 6,7-dihydro-5-oxo-12-epi-LTB4 + NADP+  (peroxisome)
   Genes: CYP3A43 or CYP2D6 or CYP3A5 or CYP2C18 or CYP2E1 or CYP2J2 or CYP19A1 or CYP1B1 or CYP2C9 or CYP2C8 or CYP1A1 or CYP1A2 or CYP4B1 or CYP2U1 or CYP3A4 or CYP3A7 or CYP2C19 or CYP2S1 or CYP4F11 or CYP4Z1 or CYP4F12 or CYP4X1 or CYP4F8 or CYP2B6 or CYP2F1 or CYP2A13 or CYP2A7 or CYP2A6 or CYP3A7-CYP3A51P
   Evidence: PMID 9694844

106. MAR01199
   6,7-dihydro-12-epi-LTB4 + NADP+ <=> 6,7-dihydro-5-oxo-12-epi-LTB4 + H+ + NADPH  (peroxisome)

107. MAR01203, EC 6.2.1.3
   5-oxo-12(S)-hydroxy-eicosa-(8E,10E,14Z)-trienoyl-CoA + AMP + PPi <=> 6,7-dihydro-5-oxo-12-epi-LTB4 + ATP + CoA  (peroxisome)
   Genes: ACSL4 or ACSBG1 or ACSL3 or ACSBG2 or SLC27A2 or ACSL1 or ACSL6 or ACSL5 or MEIKIN
   Evidence: PMID 9784915
   MetaNetX MNXR103884

108. MAR01204, EC 1.3.3.6
   5-oxo-12(S)-hydroxy-eicosa-(8E,10E,14Z)-trienoyl-CoA + O2 => 5-oxo-12(S)-hydroxy-eicosa-(2E,8E,10E,14Z)-tetraenoyl-CoA + H2O2  (mitochondria)
   Genes: ACOX3 or ACOX1
   Evidence: PMID 7649996
   MetaNetX MNXR103880

109. MAR01206, EC 4.2.1.17
   5-oxo-12(S)-hydroxy-eicosa-(2E,8E,10E,14Z)-tetraenoyl-CoA + H2O => 3(S),12(S)-dihydroxy-5-oxo-eicosa-(8E,10E,14Z)-trienoyl-CoA  (mitochondria)
   Genes: HADHA and EHHADH and ECHS1
   Evidence: PMID 7649996
   MetaNetX MNXR103883

110. MAR01208, EC 1.1.1.35, 1.1.1.211
   3(S),12(S)-dihydroxy-5-oxo-eicosa-(8E,10E,14Z)-trienoyl-CoA + NAD+ => 3,5-dioxo-12(S)-hydroxy-eicosa-(8E,10E,14Z)-trienoyl-CoA + H+ + NADH  (mitochondria)
   Genes: HSD17B10 and HADHA and HADH
   Evidence: PMID 7649996
   MetaNetX MNXR103879

111. MAR01210, EC 2.3.1.16, 1.1.1.211
   3,5-dioxo-12(S)-hydroxy-eicosa-(8E,10E,14Z)-trienoyl-CoA + CoA => 3-oxo-10(S)-hydroxy-octadeca-(6E,8E,12Z)-trienoyl-CoA + acetyl-CoA  (mitochondria)
   Genes: HADHA and HADHB and ACAA2
   Evidence: PMID 7649996
   MetaNetX MNXR103881

112. MAR01212, EC 3.1.2.2
   3-oxo-10(S)-hydroxy-octadeca-(6E,8E,12Z)-trienoyl-CoA + H2O => 3-oxo-10(S)-hydroxy-octadeca-(6E,8E,12Z)-trienoate + CoA + H+  (mitochondria)
   Genes: ACOT7 or ACOT2 or BAAT or ACOT4 or ACOT1 or ACOT6
   Evidence: PMID 11673457
   MetaNetX MNXR103882

113. MAR01205, EC 1.3.3.6
   5-oxo-12(S)-hydroxy-eicosa-(8E,10E,14Z)-trienoyl-CoA + O2 => 5-oxo-12(S)-hydroxy-eicosa-(2E,8E,10E,14Z)-tetraenoyl-CoA + H2O2  (peroxisome)
   Genes: ACOX3 or ACOX1
   Evidence: PMID 7649996
   MetaNetX MNXR103880

114. MAR01207, EC 4.2.1.17
   5-oxo-12(S)-hydroxy-eicosa-(2E,8E,10E,14Z)-tetraenoyl-CoA + H2O => 3(S),12(S)-dihydroxy-5-oxo-eicosa-(8E,10E,14Z)-trienoyl-CoA  (peroxisome)
   Genes: HADHA and EHHADH and ECI1 and ECI2
   Evidence: PMID 7649996
   MetaNetX MNXR103883

115. MAR01209, EC 1.1.1.35, 1.1.1.211
   3(S),12(S)-dihydroxy-5-oxo-eicosa-(8E,10E,14Z)-trienoyl-CoA + NAD+ => 3,5-dioxo-12(S)-hydroxy-eicosa-(8E,10E,14Z)-trienoyl-CoA + H+ + NADH  (peroxisome)
   Genes: ACAA1 and EHHADH and HSD17B4
   Evidence: PMID 7649996
   MetaNetX MNXR103879

116. MAR01211, EC 2.3.1.16
   3,5-dioxo-12(S)-hydroxy-eicosa-(8E,10E,14Z)-trienoyl-CoA + CoA => 3-oxo-10(S)-hydroxy-octadeca-(6E,8E,12Z)-trienoyl-CoA + acetyl-CoA  (peroxisome)
   Genes: ACAA1 and MYO5B
   Evidence: PMID 7649996
   MetaNetX MNXR103881

117. MAR01213, EC 3.1.2.2
   3-oxo-10(S)-hydroxy-octadeca-(6E,8E,12Z)-trienoyl-CoA + H2O => 3-oxo-10(S)-hydroxy-octadeca-(6E,8E,12Z)-trienoate + CoA + H+  (peroxisome)
   Genes: ACOT7 or ACOT2 or BAAT or ACOT4 or ACOT1 or ACOT6
   Evidence: PMID 11673457
   MetaNetX MNXR103882

118. MAR01245, EC 1.1.1.184
   20-COOH-10,11-dihydro-LTB4 + NADP+ => 20-COOH-LTB4 + H+ + NADPH  (mitochondria)
   Genes: DHRS4 or CBR1 or CBR3
   Evidence: PMID 9862787, 8847485
   MetaNetX MNXR103987 Closed in the default model.

119. MAR01247
   20-COOH-LTB4 + CoA + FAD + H2O + NAD+ => 18-COOH-LTB4 + acetyl-CoA + FADH2 + H+ + NADH  (mitochondria)

120. MAR01249, EC 6.2.1.3
   20-COOH-LTB4 + ATP + CoA <=> 20-CoA-20-oxo-LTB4 + AMP + PPi  (mitochondria)
   Genes: ACSL4 or ACSBG1 or ACSL3 or ACSBG2 or SLC27A2 or ACSL1 or ACSL6 or ACSL5 or MEIKIN
   Evidence: PMID 9784915
   MetaNetX MNXR103965

121. MAR01253, EC 1.3.3.6
   20-CoA-20-oxo-LTB4 + O2 => (18E)-20-oxo-20-CoA-LTB4 + H2O2  (mitochondria)
   Genes: ACOX3 or ACOX1
   Evidence: PMID 12054595
   MetaNetX MNXR103964

122. MAR01255, EC 4.2.1.17
   (18E)-20-oxo-20-CoA-LTB4 + H2O => 20-CoA-20-oxo-18r-hydroxy-LTB4  (mitochondria)
   Genes: HADHA and EHHADH and ECHS1
   Evidence: PMID 12054595
   MetaNetX MNXR103966

123. MAR01257, EC 1.1.1.35, 1.1.1.211
   20-CoA-20-oxo-18r-hydroxy-LTB4 + NAD+ => 18,20-dioxo-20-CoA-LTB4 + H+ + NADH  (mitochondria)
   Genes: HSD17B10 and HADHA and HADH
   Evidence: PMID 12054595
   MetaNetX MNXR103967

124. MAR01259, EC 2.3.1.16, 1.1.1.211
   18,20-dioxo-20-CoA-LTB4 + CoA => 18-CoA-18-oxo-dinor-LTB4 + acetyl-CoA  (mitochondria)
   Genes: HADHA and HADHB and ACAA2
   Evidence: PMID 12054595
   MetaNetX MNXR103962

125. MAR01261, EC 3.1.2.2
   18-CoA-18-oxo-dinor-LTB4 + H2O => CoA + H+ + omega-carboxy-trinor-LTB4  (mitochondria)
   Genes: ACOT7 or ACOT2 or BAAT or ACOT4 or ACOT1 or ACOT6
   Evidence: PMID 11673457
   MetaNetX MNXR103963

126. MAR01246, EC 1.1.1.184
   20-COOH-10,11-dihydro-LTB4 + NADP+ => 20-COOH-LTB4 + H+ + NADPH  (peroxisome)
   Genes: DHRS4 or CBR1 or CBR3
   Evidence: PMID 9862787, 8847485
   MetaNetX MNXR103987 Closed in the default model.

127. MAR01251, EC 6.2.1.3
   20-COOH-LTB4 + ATP + CoA <=> 20-CoA-20-oxo-LTB4 + AMP + PPi  (peroxisome)
   Genes: ACSL4 or ACSBG1 or ACSL3 or ACSBG2 or SLC27A2 or ACSL1 or ACSL6 or ACSL5 or MEIKIN
   Evidence: PMID 9784915
   MetaNetX MNXR103965

128. MAR01254, EC 1.3.3.6
   20-CoA-20-oxo-LTB4 + O2 => (18E)-20-oxo-20-CoA-LTB4 + H2O2  (peroxisome)
   Genes: ACOX3 or ACOX1
   Evidence: PMID 12054595
   MetaNetX MNXR103964

129. MAR01256, EC 4.2.1.17
   (18E)-20-oxo-20-CoA-LTB4 + H2O => 20-CoA-20-oxo-18r-hydroxy-LTB4  (peroxisome)
   Genes: HADHA and EHHADH and ECI1 and ECI2
   Evidence: PMID 12054595
   MetaNetX MNXR103966

130. MAR01258, EC 1.1.1.35, 1.1.1.211
   20-CoA-20-oxo-18r-hydroxy-LTB4 + NAD+ => 18,20-dioxo-20-CoA-LTB4 + H+ + NADH  (peroxisome)
   Genes: ACAA1 and EHHADH and HSD17B4
   Evidence: PMID 12054595
   MetaNetX MNXR103967

131. MAR01260, EC 2.3.1.16
   18,20-dioxo-20-CoA-LTB4 + CoA => 18-CoA-18-oxo-dinor-LTB4 + acetyl-CoA  (peroxisome)
   Genes: ACAA1 and MYO5B
   Evidence: PMID 12054595
   MetaNetX MNXR103962

132. MAR01262, EC 3.1.2.2
   18-CoA-18-oxo-dinor-LTB4 + H2O => CoA + H+ + omega-carboxy-trinor-LTB4  (peroxisome)
   Genes: ACOT7 or ACOT2 or BAAT or ACOT4 or ACOT1 or ACOT6
   Evidence: PMID 11673457
   MetaNetX MNXR103963

133. MAR01250, EC 6.2.1.3
   20-COOH-LTB4 + ATP + CoA => 20-CoA-20-oxo-LTB4 + AMP + PPi  (endoplasmic reticulum)
   Genes: ACSL4 or ACSBG1 or ACSL3 or ACSBG2 or SLC27A2 or ACSL1 or ACSL6 or ACSL5 or MEIKIN
   Evidence: PMID 9784915
   MetaNetX MNXR103965 Closed in the default model.

134. MAR01264, EC 6.2.1.3
   10,11-dihydro-LTB4-CoA + AMP + PPi => 10,11-dihydro-LTB4 + ATP + CoA  (mitochondria)
   Genes: ACSL4 or ACSBG1 or ACSL3 or ACSBG2 or SLC27A2 or ACSL1 or ACSL6 or ACSL5 or MEIKIN
   Evidence: PMID 9784915
   MetaNetX MNXR103911 Closed in the default model.

135. MAR01265, EC 6.2.1.3
   10,11-dihydro-LTB4-CoA + AMP + PPi => 10,11-dihydro-LTB4 + ATP + CoA  (endoplasmic reticulum)
   Genes: ACSL4 or ACSBG1 or ACSL3 or ACSBG2 or SLC27A2 or ACSL1 or ACSL6 or ACSL5 or MEIKIN
   Evidence: PMID 9784915
   MetaNetX MNXR103911 Closed in the default model.

136. MAR01235, EC 1.14.13.30
   10,11-dihydro-LTB4 + H+ + NADPH + O2 => 20-OH-10,11-dihydro-LTB4 + H2O + NADP+  (endoplasmic reticulum)
   Genes: CYP4F11 or CYP4F22 or CYP4F2 or CYP4F8 or CYP4F3
   Evidence: PMID 9862787, 8244977
   MetaNetX MNXR103902 Closed in the default model.

137. MAR01237, EC 1.14.13.30
   20-OH-10,11-dihydro-LTB4 + H+ + NADPH + O2 => 10,11-dihydro-20-dihydroxy-LTB4 + H2O + NADP+  (endoplasmic reticulum)
   Genes: CYP4F11 or CYP4F22 or CYP4F2 or CYP4F8 or CYP4F3
   Evidence: PMID 9862787, 8244977
   MetaNetX MNXR103904 Closed in the default model.

138. MAR01239, EC 1.14.13.30
   10,11-dihydro-20-dihydroxy-LTB4 + H+ + NADPH + O2 => 10,11-dihydro-20-trihydroxy-LTB4 + H2O + NADP+  (endoplasmic reticulum)
   Genes: CYP4F11 or CYP4F22 or CYP4F2 or CYP4F8 or CYP4F3
   Evidence: PMID 9862787, 8244977
   MetaNetX MNXR103903 Closed in the default model.

139. MAR01266, EC 6.2.1.3
   10,11-dihydro-LTB4-CoA + AMP + PPi => 10,11-dihydro-LTB4 + ATP + CoA  (peroxisome)
   Genes: ACSL4 or ACSBG1 or ACSL3 or ACSBG2 or SLC27A2 or ACSL1 or ACSL6 or ACSL5 or MEIKIN
   Evidence: PMID 9784915
   MetaNetX MNXR103911 Closed in the default model.

140. MAR01270, EC 1.3.3.6
   10,11-dihydro-LTB4-CoA + O2 => 5(S),12(R)-dihydroxy-eicosa-2,8-trans-6,14-cis-tetraenoyl-CoA + H2O2  (mitochondria)
   Genes: ACOX3 or ACOX1
   Evidence: PMID 11368003, 9862787
   MetaNetX MNXR103909

141. MAR01272, EC 4.2.1.17
   5(S),12(R)-dihydroxy-eicosa-2,8-trans-6,14-cis-tetraenoyl-CoA + H2O => 3(S),5(S),12(R)-trihydroxy-eicosa-8-trans-6,14-cis-trienoyl-CoA  (mitochondria)
   Genes: HADHA and EHHADH and ECHS1
   Evidence: PMID 11368003, 9862787
   MetaNetX MNXR103912

142. MAR01274, EC 1.1.1.35, 1.1.1.211
   3(S),5(S),12(R)-trihydroxy-eicosa-8-trans-6,14-cis-trienoyl-CoA + NAD+ => 3-oxo-5(S),12(R)-dihydroxy-eicosa-8-trans-6,14-cis-trienoyl-CoA + H+ + NADH  (mitochondria)
   Genes: HSD17B10 and HADHA and HADH
   Evidence: PMID 11368003, 9862787
   MetaNetX MNXR103913

143. MAR01276, EC 2.3.1.16, 1.1.1.211
   3-oxo-5(S),12(R)-dihydroxy-eicosa-8-trans-6,14-cis-trienoyl-CoA + CoA => 3(S),10(R)-OH-octadeca-6-trans-4,12-cis-trienoyl-CoA + acetyl-CoA  (mitochondria)
   Genes: HADHA and HADHB and ACAA2
   Evidence: PMID 9862787, 11368003
   MetaNetX MNXR103907

144. MAR01278, EC 3.1.2.2
   3(S),10(R)-OH-octadeca-6-trans-4,12-cis-trienoyl-CoA + H2O => 3(S),10(R)-OH-octadeca-6-trans-4,12-cis-trienoate + CoA + H+  (mitochondria)
   Genes: ACOT7 or ACOT2 or BAAT or ACOT4 or ACOT1 or ACOT6
   Evidence: PMID 11673457
   MetaNetX MNXR103908

145. MAR01271, EC 1.3.3.6
   10,11-dihydro-LTB4-CoA + O2 => 5(S),12(R)-dihydroxy-eicosa-2,8-trans-6,14-cis-tetraenoyl-CoA + H2O2  (peroxisome)
   Genes: ACOX3 or ACOX1
   Evidence: PMID 11368003, 9862787
   MetaNetX MNXR103909

146. MAR01273, EC 4.2.1.17
   5(S),12(R)-dihydroxy-eicosa-2,8-trans-6,14-cis-tetraenoyl-CoA + H2O => 3(S),5(S),12(R)-trihydroxy-eicosa-8-trans-6,14-cis-trienoyl-CoA  (peroxisome)
   Genes: HADHA and EHHADH and ECI1 and ECI2
   Evidence: PMID 11368003, 9862787
   MetaNetX MNXR103912

147. MAR01275, EC 1.1.1.35, 1.1.1.211
   3(S),5(S),12(R)-trihydroxy-eicosa-8-trans-6,14-cis-trienoyl-CoA + NAD+ => 3-oxo-5(S),12(R)-dihydroxy-eicosa-8-trans-6,14-cis-trienoyl-CoA + H+ + NADH  (peroxisome)
   Genes: ACAA1 and EHHADH and HSD17B4
   Evidence: PMID 11368003, 9862787
   MetaNetX MNXR103913

148. MAR01277, EC 2.3.1.16
   3-oxo-5(S),12(R)-dihydroxy-eicosa-8-trans-6,14-cis-trienoyl-CoA + CoA => 3(S),10(R)-OH-octadeca-6-trans-4,12-cis-trienoyl-CoA + acetyl-CoA  (peroxisome)
   Genes: ACAA1 and MYO5B
   Evidence: PMID 9862787, 11368003
   MetaNetX MNXR103907

149. MAR01279, EC 3.1.2.2
   3(S),10(R)-OH-octadeca-6-trans-4,12-cis-trienoyl-CoA + H2O => 3(S),10(R)-OH-octadeca-6-trans-4,12-cis-trienoate + CoA + H+  (peroxisome)
   Genes: ACOT7 or ACOT2 or BAAT or ACOT4 or ACOT1 or ACOT6
   Evidence: PMID 11673457
   MetaNetX MNXR103908

150. MAR01281, EC 1.1.1.184
   10,11-dihydro-12-epi-LTB4 + NADP+ => 10,11-dihydro-12-oxo-LTB4 + H+ + NADPH  (mitochondria)
   Genes: DHRS4 or CBR1 or CBR3 Closed in the default model.

151. MAR01282, EC 1.1.1.184
   10,11-dihydro-12-epi-LTB4 + NADP+ => 10,11-dihydro-12-oxo-LTB4 + H+ + NADPH  (peroxisome)
   Genes: DHRS4 or CBR1 or CBR3 Closed in the default model.

152. MAR01285
   10,11-dihydro-12-epi-LTB4 => 10,11-dihydro-LTB4  (cytosol)
   Evidence: PMID 9862787, 8244977
   MetaNetX MNXR103899 Closed in the default model.

153. MAR01287, EC 1.14.13.34
   H+ + leukotriene E4 + NADPH + O2 => 20-hydroxy-LTE4 + H2O + NADP+  (peroxisome)
   Evidence: PMID 12054595
   KEGG R04256; MetaNetX MNXR103956, MNXR108763

154. MAR01288, EC 1.1.1.1
   20-hydroxy-LTE4 + NAD+ => 20-oxo-LTE4 + H+ + NADH  (peroxisome)
   Genes: ADHFE1 or ADH6 or ADH1A or ADH7 or ADH1B or ADH5 or ADH4 or ADH1C
   Evidence: PMID 12054595
   MetaNetX MNXR103957

155. MAR01289, EC 1.2.1.3
   20-oxo-LTE4 + H2O + NAD+ => 20-COOH-LTE4 + 2 H+ + NADH  (peroxisome)
   Genes: ALDH3A2 or ALDH2 or ALDH1B1 or ALDH9A1 or ALDH7A1
   Evidence: PMID 12054595
   MetaNetX MNXR103958

156. MAR01290, EC 6.2.1.3
   20-COOH-LTE4-CoA + AMP + PPi <=> 20-COOH-LTE4 + ATP + CoA  (peroxisome)
   Genes: ACSL4 or ACSBG1 or ACSL3 or ACSBG2 or SLC27A2 or ACSL1 or ACSL6 or ACSL5 or MEIKIN
   Evidence: PMID 9784915
   MetaNetX MNXR103979

157. MAR01291, EC 1.3.3.6
   20-COOH-LTE4-CoA + O2 => (18E)-20-oxo-20-CoA-LTE4 + H2O2  (peroxisome)
   Genes: ACOX3 or ACOX1
   Evidence: PMID 12054595
   MetaNetX MNXR103978

158. MAR01292, EC 4.2.1.17
   (18E)-20-oxo-20-CoA-LTE4 + H2O => 18(R)-hydroxy-20-oxo-20-CoA-LTE4  (peroxisome)
   Genes: HADHA and EHHADH and ECI1 and ECI2
   Evidence: PMID 12054595
   MetaNetX MNXR103980

159. MAR01293, EC 1.1.1.35, 1.1.1.211
   18(R)-hydroxy-20-oxo-20-CoA-LTE4 + NAD+ => 20-COOH-18-oxo-LTE4-CoA + H+ + NADH  (peroxisome)
   Genes: ACAA1 and EHHADH and HSD17B4
   Evidence: PMID 12054595, 12054595
   MetaNetX MNXR103974

160. MAR01294, EC 2.3.1.16
   20-COOH-18-oxo-LTE4-CoA + CoA => acetyl-CoA + omega-COOH-dinor-LTE4-CoA  (peroxisome)
   Genes: ACAA1 and MYO5B
   Evidence: PMID 12054595
   MetaNetX MNXR103977

161. MAR01295, EC 3.1.2.2
   18-COOH-LTE4 + CoA + H+ <=> H2O + omega-COOH-dinor-LTE4-CoA  (peroxisome)
   Genes: ACOT7 or ACOT2 or BAAT or ACOT4 or ACOT1 or ACOT6
   Evidence: PMID 11673457
   MetaNetX MNXR103976

162. MAR01296, EC 1.3.3.6
   O2 + omega-COOH-dinor-LTE4-CoA => 18-COOH-(16E)-dinor-LTE5-CoA + H2O2  (peroxisome)
   Genes: ACAA1 or ACOX3 or ACOX1 or ACOX2
   Evidence: PMID 12054595
   MetaNetX MNXR103981

163. MAR01297, EC 1.3.1.34
   18-COOH-(15E)-dinor-LTE4-CoA + NADP+ <=> 18-COOH-(16E)-dinor-LTE5-CoA + H+ + NADPH  (peroxisome)
   Genes: DECR1 or DECR2
   Evidence: PMID 12054595
   MetaNetX MNXR103982

164. MAR01298, EC 5.3.3.8
   16e-18-oxo-18-CoA-dinor-LTE4 <=> 18-COOH-(15E)-dinor-LTE4-CoA  (peroxisome)
   Genes: HADHA and EHHADH and ECI1 and ECI2
   Evidence: PMID 12054595

165. MAR01299, EC 4.2.1.17
   16e-18-oxo-18-CoA-dinor-LTE4 + H2O => 16(S)-hydroxy-18-oxo-18-CoA-LTE4  (peroxisome)
   Genes: HADHA and EHHADH and ECI1 and ECI2
   Evidence: PMID 12054595
   MetaNetX MNXR103983

166. MAR01300, EC 1.1.1.35, 1.1.1.211
   16(S)-hydroxy-18-oxo-18-CoA-LTE4 + NAD+ => 16,18-oxo-18-CoA-dinor-LTE4 + H+ + NADH  (peroxisome)
   Genes: ACAA1 and EHHADH and HSD17B4
   Evidence: PMID 12054595, 12054595
   MetaNetX MNXR103975

167. MAR01301, EC 2.3.1.16
   16e-18-oxo-18-CoA-dinor-LTE4 + CoA + H2O => acetyl-CoA + 5 H+ + omega-COOH-tetranor-LTE3-CoA  (peroxisome)
   Genes: ACAA1 and MYO5B

168. MAR01303, EC 1.3.3.6
   3 H+ + O2 + omega-COOH-tetranor-LTE3-CoA => (13E)-tetranor-16-oxo-16-CoA-LTE4 + H2O2  (peroxisome)
   Genes: ACOX3 or ACOX1

169. MAR01304, EC 3.1.2.2
   (13E)-tetranor-16-oxo-16-CoA-LTE4 + H2O => (13E)-tetranor-16-carboxy-LTE4 + CoA + H+  (peroxisome)
   Genes: ACOT7 or ACOT2 or BAAT or ACOT4 or ACOT1 or ACOT6
   Evidence: PMID 11673457
   MetaNetX MNXR103984